One subsystem of Achromobacter xylosoxidans GCA_001275865.1 (cristalzucsd/Achromobacter_xylosoxidans), a genome-scale metabolic model of Achromobacter xylosoxidans: 38 reactions and 31 genes.
The model file names no subsystems; reactions are grouped by the subsystem or pathway that their identifiers have in BiGG, VMH, KEGG or MetaCyc, so a group may be only a fragment of its pathway.

1. D-glycero-D-manno-heptose 1,7-bisphosphate phosphatase
   H2O + D-Glycero-D-manno-heptose 1,7-bisphosphate => Phosphate + D-Glycero-D-manno-heptose 1-phosphate  (cytoplasm)
   Genes: G_KOQ41931__46__1 [KOQ41931.1]

2. D-glycero-D-manno-hepose 1-phosphate adenyltransferase, EC 2.7.7.70
   H+ + ATP + D-Glycero-D-manno-heptose 1-phosphate => Diphosphate + ADP-D-glycero-D-manno-heptose  (cytoplasm)
   Genes: G_KOQ49754__46__1 [KOQ49754.1]

3. ADP-D-glycero-D-manno-heptose epimerase, EC 5.1.3.20
   ADP-D-glycero-D-manno-heptose => ADP-L-glycero-D-manno-heptose  (cytoplasm)
   Genes: G_KOQ47080__46__1 [KOQ47080.1]

4. Heptosyltransferase IV (LPS core synthesis), EC 2.4.1.56
   ADP-L-glycero-D-manno-heptose + Glucosyl-glucosyl-galactosyl-glucosyl-inner core oligosaccharide lipid A => H+ + ADP + Core oligosaccharide lipid A  (cytoplasm)
   Genes: G_KOQ49914__46__1 [KOQ49914.1]

5. Core oligosaccharide lipid A transport via ABC system (periplasm)
   ATP [cytoplasm] + H2O [cytoplasm] + Core oligosaccharide lipid A [cytoplasm] => H+ [cytoplasm] + ADP [cytoplasm] + Phosphate [cytoplasm] + Core oligosaccharide lipid A [periplasm]
   Genes: G_KOQ45703__46__1 [KOQ45703.1]

6. Core oligosaccharide lipid A transport via ABC system (periplasm to extracellular)
   ATP [cytoplasm] + Core oligosaccharide lipid A [periplasm] + H2O [cytoplasm] => H+ [cytoplasm] + ADP [cytoplasm] + Phosphate [cytoplasm] + Core oligosaccharide lipid A [extracellular]
   Genes: (G_KOQ50355__46__1 [KOQ50355.1] or G_KOQ50355__46__1 [KOQ50355.1]) and G_KOQ51926__46__1 [KOQ51926.1] and G_KOQ51925__46__1 [KOQ51925.1] and G_KOQ50472__46__1 [KOQ50472.1] and G_KOQ42684__46__1 [KOQ42684.1] and G_KOQ51924__46__1 [KOQ51924.1] and G_KOQ47277__46__1 [KOQ47277.1]

7. Core oligosaccharide lipid A:hexadecanoate transferase (n-C16:0) (extracellular membrane)
   H+ + Core oligosaccharide lipid A + Hexadecanoate (n-C16:0) => Hepta-acylated core oligosaccharide lipid A (E. coli) + H2O  (extracellular)
   Genes: G_KOQ37670__46__1 [KOQ37670.1]

8. 3-deoxy -D-manno-octulosonic -acid 8-phosphate synthase, EC 2.5.1.55
   Phosphoenolpyruvate + H2O + D-Arabinose 5-phosphate => Phosphate + 3-Deoxy-D-manno-octulosonate 8-phosphate  (cytoplasm)
   Genes: G_KOQ42815__46__1 [KOQ42815.1]

9. 3-deoxy-manno-octulosonate-8-phosphatase, EC 3.1.3.45
   H2O + 3-Deoxy-D-manno-octulosonate 8-phosphate => Phosphate + 3-Deoxy-D-manno-2-octulosonate  (cytoplasm)
   Genes: G_KOQ51923__46__1 [KOQ51923.1]

10. 3-deoxy-manno-octulosonate cytidylyltransferase, EC 2.7.7.38
   CTP + 3-Deoxy-D-manno-2-octulosonate => Diphosphate + CMP-3-deoxy-D-manno-octulosonate  (cytoplasm)
   Genes: G_KOQ45935__46__1 [KOQ45935.1]

11. 3-deoxy-D-manno-octulosonic acid transferase, EC 2.4.99.12
   CMP-3-deoxy-D-manno-octulosonate + 2,3,2'3'-Tetrakis(beta-hydroxymyristoyl)-D-glucosaminyl-1,6-beta-D-glucosamine 1,4'-bisphosphate => H+ + CMP + KDO-lipid IV(A)  (cytoplasm)

12. 3-deoxy-D-manno-octulosonic acid transferase, EC 2.4.99.13
   CMP-3-deoxy-D-manno-octulosonate + KDO-lipid IV(A) => H+ + CMP + KDO(2)-lipid IV(A)  (cytoplasm)

13. Endotoxin Synthesis (lauroyl transferase), EC 2.3.1.241
   Dodecanoyl-ACP (n-C12:0ACP) + KDO(2)-lipid IV(A) => KDO(2)-lipid IV(A) with laurate + Acyl carrier protein  (cytoplasm)
   Genes: G_KOQ47643__46__1 [KOQ47643.1] or G_KOQ47643__46__1 [KOQ47643.1]

14. UDP-N-acetylglucosamine acyltransferase, EC 2.3.1.129
   UDP-N-acetyl-D-glucosamine + (R)-3-Hydroxytetradecanoyl-[acyl-carrier protein] <=> UDP-3-O-(3-hydroxytetradecanoyl)-N-acetylglucosamine + Acyl carrier protein  (cytoplasm)
   Genes: G_KOQ50704__46__1 [KOQ50704.1]

15. UDP-3-O-acetylglucosamine deacetylase, EC 3.5.1.108
   UDP-3-O-(3-hydroxytetradecanoyl)-N-acetylglucosamine + H2O => Acetate + UDP-3-O-(3-hydroxytetradecanoyl)-D-glucosamine  (cytoplasm)
   Genes: G_KOQ44238__46__1 [KOQ44238.1]

16. UDP-3-O-(3-hydroxymyristoyl)glucosamine acyltransferase, EC 2.3.1.191
   UDP-3-O-(3-hydroxytetradecanoyl)-D-glucosamine + (R)-3-Hydroxytetradecanoyl-[acyl-carrier protein] => H+ + UDP-2,3-bis(3-hydroxytetradecanoyl)glucosamine + Acyl carrier protein  (cytoplasm)
   Genes: G_KOQ50706__46__1 [KOQ50706.1]

17. UDP-sugar hydrolase, EC 3.6.1.54
   UDP-2,3-bis(3-hydroxytetradecanoyl)glucosamine + H2O => 2 H+ + UMP + 2,3-Bis(3-hydroxytetradecanoyl)-beta-D-glucosaminyl 1-phosphate  (cytoplasm)
   Genes: G_KOQ50528__46__1 [KOQ50528.1]

18. Lipid A disaccaride synthase, EC 2.4.1.182
   2,3-Bis(3-hydroxytetradecanoyl)-beta-D-glucosaminyl 1-phosphate + UDP-2,3-bis(3-hydroxytetradecanoyl)glucosamine => H+ + Lipid A Disaccharide + UDP  (cytoplasm)
   Genes: G_KOQ50703__46__1 [KOQ50703.1]

19. Tetraacyldisaccharide 4'kinase, EC 2.7.1.130
   ATP + Lipid A Disaccharide => H+ + ADP + 2,3,2'3'-Tetrakis(beta-hydroxymyristoyl)-D-glucosaminyl-1,6-beta-D-glucosamine 1,4'-bisphosphate  (cytoplasm)
   Genes: G_KOQ35937__46__1 [KOQ35937.1]

20. Endotoxin Synthesis (myristoyl transferase), EC 2.3.1.243
   KDO(2)-lipid IV(A) with laurate + Myristoyl-ACP (n-C14:0ACP) => KDO(2)-lipid (A) + Acyl carrier protein  (cytoplasm)
   Genes: G_KOQ47642__46__1 [KOQ47642.1]

21. Lipid A transport via ABC system (periplasm)
   KDO(2)-lipid (A) [cytoplasm] + ATP [cytoplasm] + H2O [cytoplasm] => H+ [cytoplasm] + ADP [cytoplasm] + Phosphate [cytoplasm] + KDO(2)-lipid (A) [periplasm]
   Genes: G_KOQ45703__46__1 [KOQ45703.1]

22. Lipid A transport via ABC system (periplasm to extracellular)
   KDO(2)-lipid (A) [periplasm] + ATP [cytoplasm] + H2O [cytoplasm] => H+ [cytoplasm] + ADP [cytoplasm] + Phosphate [cytoplasm] + KDO(2)-lipid (A) [extracellular]
   Genes: (G_KOQ50355__46__1 [KOQ50355.1] or G_KOQ50355__46__1 [KOQ50355.1]) and G_KOQ51926__46__1 [KOQ51926.1] and G_KOQ51925__46__1 [KOQ51925.1] and G_KOQ50472__46__1 [KOQ50472.1] and G_KOQ42684__46__1 [KOQ42684.1] and G_KOQ51924__46__1 [KOQ51924.1] and G_KOQ47277__46__1 [KOQ47277.1]

23. Lipid A:hexadecanoate transferase (n-C16:0) (extracellular membrane)
   H+ + KDO(2)-lipid (A) + Hexadecanoate (n-C16:0) => Hepta-acylated KDO(2)-lipid (A) + H2O  (extracellular)
   Genes: G_KOQ37670__46__1 [KOQ37670.1]

24. Endotoxin Synthesis (palmitoleoyl ACP)
   Cis-hexadec-9-enoyl-[acyl-carrier protein] (n-C16:1) + KDO(2)-lipid IV(A) => KDO(2)-lipid IV(A) with palmitoleoyl + Acyl carrier protein  (cytoplasm)
   Genes: G_KOQ47642__46__1 [KOQ47642.1]

25. Endotoxin Synthesis (myristoyl transferase)
   KDO(2)-lipid IV(A) with palmitoleoyl + Myristoyl-ACP (n-C14:0ACP) => Cold adapted KDO(2)-lipid (A) + Acyl carrier protein  (cytoplasm)
   Genes: G_KOQ47642__46__1 [KOQ47642.1]

26. Lipid (cold) A transport via ABC system (periplasm)
   ATP [cytoplasm] + H2O [cytoplasm] + Cold adapted KDO(2)-lipid (A) [cytoplasm] => H+ [cytoplasm] + Cold adapted KDO(2)-lipid (A) [periplasm] + ADP [cytoplasm] + Phosphate [cytoplasm]
   Genes: G_KOQ45703__46__1 [KOQ45703.1]

27. Cold lipid A transport via ABC system (periplasm to extracellular)
   Cold adapted KDO(2)-lipid (A) [periplasm] + ATP [cytoplasm] + H2O [cytoplasm] => H+ [cytoplasm] + ADP [cytoplasm] + Cold adapted KDO(2)-lipid (A) [extracellular] + Phosphate [cytoplasm]
   Genes: G_KOQ51926__46__1 [KOQ51926.1]

28. Glucosyltransferase I (LPS core synthesis)
   Inner core oligosaccharide lipid A (E coli) + UDPglucose => H+ + Glucosyl-inner core oligosaccharide lipid A + UDP  (cytoplasm)
   Genes: G_KOQ45708__46__1 [KOQ45708.1]

29. Glucosyltransferase III (LPS core synthesis)
   Glucosyl-galactosyl-glucosyl-inner core oligosaccharide lipid A + UDPglucose => H+ + Glucosyl-glucosyl-galactosyl-glucosyl-inner core oligosaccharide lipid A + UDP  (cytoplasm)
   Genes: G_KOQ45698__46__1 [KOQ45698.1]

30. Enterobacterial common antigen transferase (flippase, cytoplasm to periplasm)
   Undecaprenyl-diphospho N-acetylglucosamine-N-acetylmannosaminuronate-N-acetamido-4,6-dideoxy-D-galactose [cytoplasm] => Undecaprenyl-diphospho N-acetylglucosamine-N-acetylmannosaminuronate-N-acetamido-4,6-dideoxy-D-galactose [periplasm]
   Genes: G_KOQ40742__46__1 [KOQ40742.1]

31. KDO(2)-lipid IV A transport via ABC system (periplasm to extracellular)
   ATP [cytoplasm] + KDO(2)-lipid IV(A) [periplasm] + H2O [cytoplasm] => H+ [cytoplasm] + ADP [cytoplasm] + Phosphate [cytoplasm] + KDO(2)-lipid IV(A) [extracellular]
   Genes: G_KOQ51926__46__1 [KOQ51926.1]

32. Arabinose modified core oligosaccharide lipid A transport via ABC system (periplasm to extracellular)
   ATP [cytoplasm] + 4-Amino-4-deoxy-L-arabinose modified core oligosaccharide lipid A [periplasm] + H2O [cytoplasm] => H+ [cytoplasm] + ADP [cytoplasm] + Phosphate [cytoplasm] + 4-Amino-4-deoxy-L-arabinose modified core oligosaccharide lipid A [extracellular]
   Genes: G_KOQ51926__46__1 [KOQ51926.1]

33. Enterobacterial common antigen (x4) core oligosaccharide lipid A transport via ABC system (periplasm to extracellular)
   ATP [cytoplasm] + (enterobacterial common antigen)x4 core oligosaccharide lipid A [periplasm] + H2O [cytoplasm] => H+ [cytoplasm] + ADP [cytoplasm] + Phosphate [cytoplasm] + (enterobacterial common antigen)x4 core oligosaccharide lipid A [extracellular]
   Genes: G_KOQ48694__46__1 [KOQ48694.1]

34. Core oligosaccharide lipid A diphosphate transport via ABC system (periplasm to extracellular)
   Core oligosaccharide lipid A diphosphate [periplasm] + ATP [cytoplasm] + H2O [cytoplasm] => H+ [cytoplasm] + ADP [cytoplasm] + Phosphate [cytoplasm] + Core oligosaccharide lipid A diphosphate [extracellular]
   Genes: G_KOQ51926__46__1 [KOQ51926.1]

35. Sedoheptulose 7-phosphate isomerase, EC 5.3.1.28
   Sedoheptulose 7-phosphate => D-Glycero-D-manno-heptose 7-phosphate  (cytoplasm)
   Genes: G_KOQ51936__46__1 [KOQ51936.1]

36. Phosphoethanolamine lipid A transport via ABC system (periplasm to extracellular)
   ATP [cytoplasm] + Phosphoethanolamine KDO(2)-lipid (A) [periplasm] + H2O [cytoplasm] => H+ [cytoplasm] + ADP [cytoplasm] + Phosphate [cytoplasm] + Phosphoethanolamine KDO(2)-lipid (A) [extracellular]
   Genes: G_KOQ46723__46__1 [KOQ46723.1]

37. O16 antigen (x4) core oligosaccharide lipid A transport via ABC system (periplasm to extracellular)
   ATP [cytoplasm] + H2O [cytoplasm] + (O16 antigen)x4 core oligosaccharide lipid A [periplasm] => H+ [cytoplasm] + (O16 antigen)x4 core oligosaccharide lipid A [extracellular] + ADP [cytoplasm] + Phosphate [cytoplasm]
   Genes: (G_KOQ50355__46__1 [KOQ50355.1] or G_KOQ50355__46__1 [KOQ50355.1]) and G_KOQ51926__46__1 [KOQ51926.1] and G_KOQ51925__46__1 [KOQ51925.1] and G_KOQ50472__46__1 [KOQ50472.1] and G_KOQ42684__46__1 [KOQ42684.1] and G_KOQ51924__46__1 [KOQ51924.1] and G_KOQ47277__46__1 [KOQ47277.1]

38. Undecaprenyl phosphate-L-Ara4FN transferase
   Uridine 5''-diphospho-{beta}-4-deoxy-4-formamido-L-arabinose + Undecaprenyl phosphate => Undecaprenyl phosphate-4-amino-4-formyl-L-arabinose + UDP  (cytoplasm)
   Genes: G_KOQ51479__46__1 [KOQ51479.1]

Subsystem: Lipopolysaccharide Biosynthesis / Recycling